One subsystem of Model Exported from COBRA Toolbox (hongzhonglu/yeast_GEM_multi_omics_analysis), a genome-scale metabolic model of Saccharomyces cerevisiae S288C: 11 reactions and 9 genes.

reaction | equation | compartment | EC | gene rule | PMID
hypotaurine:NAD+ oxidoreductase | H2O + NAD + hypotaurine → H+ + NADH + taurine | cytoplasm | - | - | -
FMNH2-dependent alkanesulfonate monooxygenase | FMNH2 + oxygen + 2-hydroxyethane-1-sulfonate → FMN + glycolaldehyde + 2 H+ + H2O + sulphite | cytoplasm | - | - | -
sulfite reductase (NADPH2) | 4 H+ + 3 NADPH + sulphite → 3 H2O + hydrogen sulfide + 3 NADP(+) | cytoplasm | - | MET10 [YFR030W] and MET5 [YJR137C] | -
Hydrogen sulfide oxidation | hydrogen sulfide + 2 oxygen → H+ + sulphate | cytoplasm | - | - | -
sulfate adenylyltransferase (ADP) | ADP + H+ + sulphate → 5'-adenylyl sulfate + phosphate | cytoplasm | - | APA1 [YCL050C] | -
adenylyl-sulfate kinase | 5'-adenylyl sulfate + ATP → 3'-phospho-5'-adenylyl sulfate + ADP + H+ | cytoplasm | - | MET14 [YKL001C] | -
phosphoadenylyl-sulfate reductase (thioredoxin) | 3'-phospho-5'-adenylyl sulfate + TRX1 → adenosine 3',5'-bismonophosphate + H+ + sulphite + TRX1 disulphide | cytoplasm | - | (TRX2 [YGR209C] and MET16 [YPR167C]) or (TRX1 [YLR043C] and MET16 [YPR167C]) | -
3',5'-bisphosphate nucleotidase | adenosine 3',5'-bismonophosphate + H2O → AMP + phosphate | cytoplasm | - | MET22 [YOL064C] | -
3-mercaptopyruvate sulfurtransferase | TRX1 + 3-mercaptopyruvate ⇌ hydrogen sulfide + pyruvate + TRX1 disulphide | cytoplasm | - | TUM1 [YOR251C] | -
trithionate thiosulfohydrolase | H2O + trithionate ⇌ sulphate + thiosulfate | cytoplasm | - | - | -
L-cysteine:2-oxoglutarate aminotransferase | 2-oxoglutarate + L-cysteine ⇌ L-glutamate + 3-mercaptopyruvate | cytoplasm | - | - | -

Genes: MET22, MET14, TRX2, MET16, TRX1, APA1, MET10, MET5, TUM1

Subsystem: Sulfur metabolism